Aflatoxin biosynthesis in Streptococcus thermophilus (strain ATCC BAA-250 / LMG 18311)
Subsystem of Path2Models BMID000000141855, a genome-scale metabolic model of Streptococcus thermophilus (strain ATCC BAA-250 / LMG 18311). It holds 1 reaction and 4 genes.
The model assigns no subsystems; reactions are grouped by the KEGG pathway of their KEGG reaction, so a group may be only a fragment of its pathway. Arrows are two-way because the pipeline did not curate directions.

1. Acetyl-CoA:carbon-dioxide ligase (ADP-forming) (MNXR358_i), EC 6.4.1.2
   H(+) + malonyl-CoA(5-) + ADP + phosphate <-> acetyl-CoA(4-) + ATP + bicarbonate  (intracellular)
   Genes: stu0389 or stu0391 or stu0392 or stu0393